Nucleotide interconversion in Lachnospira nov ERR1022394
Subsystem of AGORA2 Lachnospira nov ERR1022394, a genome-scale metabolic model of Lachnospira nov ERR1022394, version 2.01. It holds 34 reactions and 23 genes.
Reactions are grouped by the subsystem they have in other AGORA2 strains.

reaction | equation | compartment | EC | gene rule | PMID
Adenylate Kinase | AMP + ATP <=> 2 ADP | cytoplasm | 2.7.4.3 | ERR1022394.contigs.RAST.CDS.1374 | -
ADPribose Diphosphatase | ADPribose + H2O => AMP + 2 H+ + alpha-D-Ribose 5-phosphate | cytoplasm | 3.6.1.13 | ERR1022394.contigs.RAST.CDS.2560 or ERR1022394.contigs.RAST.CDS.2878 | -
Adenylosuccinate Synthase | L-aspartate + GTP + IMP => N6-(1,2-Dicarboxyethyl)-AMP + GDP + 2 H+ + phosphate | cytoplasm | 6.3.4.4 | ERR1022394.contigs.RAST.CDS.474 or ERR1022394.contigs.RAST.CDS.345 | -
3, 5-Bisphosphate Nucleotidase | H2O + adenosine 3,5-bismonophosphate(4-) => AMP + phosphate | cytoplasm | 3.1.3.7, 3.1.3.97 | - | -
ATPcytidine 5-Phosphotransferase | ATP + Cytidine => ADP + CMP + H+ | cytoplasm | 2.7.1.213, 2.7.1.48 | ERR1022394.contigs.RAST.CDS.376 | -
cytidine kinase (GTP) | Cytidine + GTP => CMP + GDP + H+ | cytoplasm | 2.7.1.213, 2.7.1.48 | ERR1022394.contigs.RAST.CDS.376 | -
ITPcytidine 5-phosphotransferase | Cytidine + ITP(3-) => CMP + H+ + IDP(3-) | cytoplasm | 2.7.4.14 | ERR1022394.contigs.RAST.CDS.2691 or ERR1022394.contigs.RAST.CDS.2915 or ERR1022394.contigs.RAST.CDS.182 or ERR1022394.contigs.RAST.CDS.495 or ERR1022394.contigs.RAST.CDS.925 | -
Cytidylate Kinase (CMP) | ATP + CMP <=> ADP + CDP | cytoplasm | 2.7.4.14, 2.7.4.25 | ERR1022394.contigs.RAST.CDS.2691 or ERR1022394.contigs.RAST.CDS.2915 or ERR1022394.contigs.RAST.CDS.182 or ERR1022394.contigs.RAST.CDS.495 or ERR1022394.contigs.RAST.CDS.925 | -
Nucleoside-Diphosphate Kinase (ATP:CDP) | ATP + CDP <=> ADP + CTP | cytoplasm | 2.7.4.6 | - | -
ribonucleoside-triphosphate reductase (CTP) | CTP + Reduced thioredoxin => dCTP + H2O + Oxidized thioredoxin | cytoplasm | 1.17.4.2 | ERR1022394.contigs.RAST.CDS.1062 | -
Cytidylate Kinase (dCMP) | ATP + dCMP <=> ADP + dCDP | cytoplasm | 2.7.4.13, 2.7.4.14, 2.7.4.25 | ERR1022394.contigs.RAST.CDS.495 or ERR1022394.contigs.RAST.CDS.182 or ERR1022394.contigs.RAST.CDS.925 or ERR1022394.contigs.RAST.CDS.2691 or ERR1022394.contigs.RAST.CDS.2915 | -
Deoxyadenosine Deaminase | 2-deoxyadenosine + H2O + H+ => Deoxyinosine + Ammonium | cytoplasm | 3.5.4.4 | ERR1022394.contigs.RAST.CDS.1764 | -
Deoxyguanylate Kinase (dGMP:ATP) | ATP + dGMP <=> ADP + dGDP | cytoplasm | 2.7.4.12, 2.7.4.13, 2.7.4.8 | ERR1022394.contigs.RAST.CDS.572 or ERR1022394.contigs.RAST.CDS.2896 | -
DTMP Kinase | ATP + dTMP => ADP + dTDP | cytoplasm | 2.7.4.12, 2.7.4.13, 2.7.4.9 | - | -
Nucleoside-Diphosphate Kinase (ATP:dTDP) | ATP + dTDP <=> ADP + dTTP | cytoplasm | 2.7.4.6 | - | -
Deoxyuridine Phosphorylase | Deoxyuridine + phosphate <=> 2-Deoxy-D-ribose 1-phosphate + uracil | cytoplasm | 2.4.2.1, 2.4.2.2, 2.4.2.3, 2.4.2.4 | ERR1022394.contigs.RAST.CDS.2727 or ERR1022394.contigs.RAST.CDS.2874 | -
IMP Dehydrogenase | H2O + IMP + NAD+ => H+ + NADH + Xanthosine 5-phosphate | cytoplasm | 1.1.1.205 | ERR1022394.contigs.RAST.CDS.2592 | -
GMP Synthase | ATP + L-glutamine + H2O + Xanthosine 5-phosphate => AMP + L-glutamate + GMP + 2 H+ + Diphosphate | cytoplasm | 6.3.5.2 | ERR1022394.contigs.RAST.CDS.2023 | -
Guanylate Kinase (GMP:ATP) | ATP + GMP <=> ADP + GDP | cytoplasm | 2.7.4.8 | ERR1022394.contigs.RAST.CDS.572 or ERR1022394.contigs.RAST.CDS.2896 | -
guanylate kinase (GMPdATP) | dATP + GMP <=> dADP + GDP | cytoplasm | 2.7.4.8 | ERR1022394.contigs.RAST.CDS.2896 or ERR1022394.contigs.RAST.CDS.572 | -
ATP:AMP Phosphotransferase Ec:2.7.4.11 | ATP + dAMP(2-) <=> ADP + dADP | cytoplasm | 2.7.4.11 | ERR1022394.contigs.RAST.CDS.1374 | -
Nucleoside-Diphosphate Kinase (ATP:GDP) | ATP + GDP <=> ADP + GTP | cytoplasm | 2.7.4.6 | - | -
Nucleoside-Diphosphate Kinase (ATP:UDP) | ATP + UDP <=> ADP + UTP | cytoplasm | 2.7.4.6 | - | -
CTP Synthase (NH3) | ATP + Ammonium + UTP => ADP + CTP + 2 H+ + phosphate | cytoplasm | 6.3.4.2 | ERR1022394.contigs.RAST.CDS.1934 | -
UTPcytidine 5-phosphotransferase | Cytidine + UTP => CMP + H+ + UDP | cytoplasm | 2.7.1.48 | ERR1022394.contigs.RAST.CDS.376 | -
ribonucleoside-triphosphate reductase (UTP) | Reduced thioredoxin + UTP => dUTP + H2O + Oxidized thioredoxin | cytoplasm | 1.17.4.2 | ERR1022394.contigs.RAST.CDS.1062 | -
Purine-Nucleoside Phosphorylase (Adenosine) | Adenosine + phosphate <=> Adenine + alpha-D-Ribose 1-phosphate | cytoplasm | 2.4.2.1 | ERR1022394.contigs.RAST.CDS.2727 | -
Purine-Nucleoside Phosphorylase (Xanthosine) | phosphate + xanthosine <=> alpha-D-Ribose 1-phosphate + Xanthine | cytoplasm | 2.4.2.-, 2.4.2.1 | ERR1022394.contigs.RAST.CDS.2727 | -
ribonucleoside-triphosphate reductase (ATP) | ATP + Reduced thioredoxin => dATP + H2O + Oxidized thioredoxin | cytoplasm | 1.17.4.2 | ERR1022394.contigs.RAST.CDS.1062 | -
ribonucleoside-triphosphate reductase (GTP) | GTP + Reduced thioredoxin => dGTP + H2O + Oxidized thioredoxin | cytoplasm | 1.17.4.2 | ERR1022394.contigs.RAST.CDS.1062 | -
Nucleoside triphosphate tripolyhydrolase | dGTP + H2O => Deoxyguanosine + triphosphate(5-) | cytoplasm | 3.1.5.1 | ERR1022394.contigs.RAST.CDS.380 | -
adenylate kinase (Inorganic triphosphate) | AMP + triphosphate(5-) <=> ADP + Diphosphate | cytoplasm | 2.7.4.3 | ERR1022394.contigs.RAST.CDS.1374 | -
Sulfate Adenylyltransferase | ATP + H+ + sulfate => 5-adenylyl sulfate(2-) + Diphosphate | cytoplasm | 2.7.7.4 | ERR1022394.contigs.RAST.CDS.2102 or ERR1022394.contigs.RAST.CDS.2101 | -
UMP Kinase | ATP + UMP <=> ADP + UDP | cytoplasm | 2.7.4.14, 2.7.4.22, 2.7.4.4 | - | -